4-coumarate degradation (aerobic) in an organism or community that the file does not name
Subsystem of Mada85 (Talon-Jost/SynCom), a genome-scale metabolic model of an organism or community that the file does not name. It holds 3 reactions and 10 genes.

- ATP + CoA + Ferulate -> PPi + H+ + AMP + Feruloyl-CoA in the cytosol. Ferulate:CoA ligase (AMP-forming) (EC 6.2.1.34), encoded by gnl_DSMZ_unitig_0_quiver_consensus_1603439_1601883 or gnl_DSMZ_unitig_0_quiver_consensus_230616_232151 or gnl_DSMZ_unitig_0_quiver_consensus_3286444_3284924 or gnl_DSMZ_unitig_0_quiver_consensus_516688_518130 or gnl_DSMZ_unitig_0_quiver_consensus_912823_911351.
- H2O + NAD + Vanillin -> 2 H+ + NADH + Vanillate in the cytosol. vanillin:NAD oxidoreductase (EC 1.2.1.67), encoded by gnl_DSMZ_unitig_0_quiver_consensus_1029169_1030584 or gnl_DSMZ_unitig_0_quiver_consensus_1041506_1042924 or gnl_DSMZ_unitig_0_quiver_consensus_2522823_2521333 or gnl_DSMZ_unitig_0_quiver_consensus_2972428_2973930 or gnl_DSMZ_unitig_0_quiver_consensus_3159363_3157924.
- H2O + NAD + Protocatechualdehyde <-> H+ + NADH + Protocatechuate in the cytosol. Vanillin: NAD oxidoreductase (34dhbald) (EC 1.2.1.67), encoded by gnl_DSMZ_unitig_0_quiver_consensus_1029169_1030584 or gnl_DSMZ_unitig_0_quiver_consensus_1041506_1042924 or gnl_DSMZ_unitig_0_quiver_consensus_2522823_2521333 or gnl_DSMZ_unitig_0_quiver_consensus_2972428_2973930 or gnl_DSMZ_unitig_0_quiver_consensus_3159363_3157924.